Pathway: Ubiquinone and other terpenoid-quinone biosynthesis - Bacillus sp. E25
KEGG pathway baez00130
Organism: Bacillus sp. E25 (Prokaryotes > Bacteria > Bacilli > Bacillus)
Projected from a reference pathway through KEGG orthologs, so not all of it need apply to this organism.
Class: Metabolism > Metabolism of cofactors and vitamins

Menaquinone biosynthesis, chorismate (+ polyprenyl-PP) => menaquinol (module M00116, complete in this genome)
1. Chorismate <=> Isochorismate (R01717, EC 5.4.4.2). Catalysed by isochorismate synthase: dhbC (DPQ26_11675); menaquinone-specific isochorismate synthase: DPQ26_27265.
2. Isochorismate => 2-Succinyl-5-enolpyruvyl-6-hydroxy-3-cyclohexene-1-carboxylate. Isochorismate + 2-Oxoglutarate <=> 2-Succinyl-5-enolpyruvyl-6-hydroxy-3-cyclohexene-1-carboxylate + CO2 (R08165, EC 2.2.1.9). Catalysed by 2-succinyl-5-enolpyruvyl-6-hydroxy-3-cyclohexene-1-carboxylate synthase: DPQ26_27260.
3. 2-Succinyl-5-enolpyruvyl-6-hydroxy-3-cyclohexene-1-carboxylate => (1R,6R)-6-Hydroxy-2-succinylcyclohexa-2,4-diene-1-carboxylate. 2-Succinyl-5-enolpyruvyl-6-hydroxy-3-cyclohexene-1-carboxylate <=> (1R,6R)-6-Hydroxy-2-succinylcyclohexa-2,4-diene-1-carboxylate + Pyruvate (R08166, EC 4.2.99.20). Catalysed by 2-succinyl-6-hydroxy-2,4-cyclohexadiene-1-carboxylate synthase: menH (DPQ26_27255).
4. (1R,6R)-6-Hydroxy-2-succinylcyclohexa-2,4-diene-1-carboxylate => 2-Succinylbenzoate. 2-Succinylbenzoate + H2O <=> (1R,6R)-6-Hydroxy-2-succinylcyclohexa-2,4-diene-1-carboxylate (R04031, EC 4.2.1.113). Catalysed by o-succinylbenzoate synthase: menC (DPQ26_27240).
5. 2-Succinylbenzoate => 2-Succinylbenzoyl-CoA. ATP + 2-Succinylbenzoate + CoA <=> AMP + Diphosphate + 2-Succinylbenzoyl-CoA (R04030, EC 6.2.1.26). Catalysed by o-succinylbenzoate---CoA ligase: menE (DPQ26_27245).
6. 2-Succinylbenzoyl-CoA <=> 1,4-Dihydroxy-2-naphthoyl-CoA. 2-Succinylbenzoyl-CoA <=> 1,4-Dihydroxy-2-naphthoyl-CoA + H2O (R07263, EC 4.1.3.36). Catalysed by naphthoate synthase: DPQ26_27250.
7. 1,4-Dihydroxy-2-naphthoyl-CoA => 1,4-Dihydroxy-2-naphthoate. 1,4-Dihydroxy-2-naphthoyl-CoA + H2O <=> 1,4-Dihydroxy-2-naphthoate + CoA (R07262, EC 3.1.2.28). Catalysed by 1,4-dihydroxy-2-naphthoyl-CoA hydrolase: DPQ26_27550.
8. 1,4-Dihydroxy-2-naphthoate + all-trans-Polyprenyl diphosphate => Demethylmenaquinol. all-trans-Polyprenyl diphosphate + 1,4-Dihydroxy-2-naphthoate <=> Demethylmenaquinol + Diphosphate + CO2 (R10757, EC 2.5.1.74). Catalysed by 1,4-dihydroxy-2-naphthoate polyprenyltransferase: DPQ26_17070, DPQ26_27270.
9. Demethylmenaquinol => Menaquinol. Demethylmenaquinol + S-Adenosyl-L-methionine <=> Menaquinol + S-Adenosyl-L-homocysteine (R09736, EC 2.1.1.163). Catalysed by demethylmenaquinone methyltransferase / 2-methoxy-6-polyprenyl-1,4-benzoquinol methylase: DPQ26_07970.

Further reactions
* 2-Methoxy-6-all-trans-polyprenyl-1,4-benzoquinol => 5-Methoxy-2-methyl-3-(all-trans-polyprenyl)benzene-1,4-diol. S-Adenosyl-L-methionine + 2-Methoxy-6-all-trans-polyprenyl-1,4-benzoquinol <=> S-Adenosyl-L-homocysteine + 5-Methoxy-2-methyl-3-(all-trans-polyprenyl)benzene-1,4-diol (R09737, EC 2.1.1.201). Catalysed by demethylmenaquinone methyltransferase / 2-methoxy-6-polyprenyl-1,4-benzoquinol methylase: DPQ26_07970.
* Phylloquinone => Phylloquinol. Phylloquinone + NADH + H+ <=> Phylloquinol + NAD+ (R03816, EC 1.6.5.2). Catalysed by NAD(P)H dehydrogenase (quinone): DPQ26_19360, DPQ26_27785.
* Menaquinone => Menaquinol. Menaquinone + H+ + NADH <=> Menaquinol + NAD+ (R02964, EC 1.6.5.2). Catalysed by NAD(P)H dehydrogenase (quinone): DPQ26_19360, DPQ26_27785.
* 3-(4-Hydroxyphenyl)pyruvate => Homogentisate. 3-(4-Hydroxyphenyl)pyruvate + Oxygen <=> Homogentisate + CO2 (R02521, EC 1.13.11.27). Catalysed by 4-hydroxyphenylpyruvate dioxygenase: hppD (DPQ26_01625).
* 2-Polyprenyl-6-methoxy-1,4-benzoquinone + S-Adenosyl-L-methionine <=> 2-Polyprenyl-3-methyl-6-methoxy-1,4-benzoquinone + S-Adenosyl-L-homocysteine (R08774). Catalysed by demethylmenaquinone methyltransferase / 2-methoxy-6-polyprenyl-1,4-benzoquinol methylase: DPQ26_07970.

Modules complete in this genome
* Menaquinone biosynthesis, chorismate (+ polyprenyl-PP) => menaquinol (M00116)
